KBase model GCF_001878675.1: Terpenoid backbone biosynthesis
Organism: Virgibacillus halodenitrificans
10 reactions and 10 genes.
The model file names no subsystems; reactions are grouped by the subsystem or pathway that their identifiers have in BiGG, VMH, KEGG or MetaCyc, so a group may be only a fragment of its pathway.

1. ATP:4-(Cytidine 5'-diphospho)-2-C-methyl-D-erythritol 2-phosphotransferase, EC 2.7.1.148
   ATP + 4--cytidine5-diphospho-2-C-methyl-D-erythritol <=> ADP + H+ + 2-phospho-4--cytidine5-diphospho-2-C-methyl-D-erythritol  (cytosol)
   Genes: ispE [BME96_RS00330]

2. (R)-Mevalonate:NADP+ oxidoreductase (CoA acylating), EC 1.1.1.34
   2 NADPH + 2 H+ + HMG-CoA => 2 NADP + CoA + Mevalonic acid  (cytosol)

3. ATP:(R)-mevalonate 5-phosphotransferase, EC 2.7.1.36
   ATP + Mevalonic acid <=> ADP + H+ + 5-phosphomevalonate  (cytosol)
   Genes: mvk [BME96_RS01195]

4. ATP:(R)-5-phosphomevalonate phosphotransferase, EC 2.7.4.2
   ATP + H+ + 5-phosphomevalonate <=> ADP + 5-diphosphomevalonate  (cytosol)
   Genes: BME96_RS01205

5. ATP:(R)-5-diphosphomevalonate carboxy-lyase (adding ATP; isopentenyl-diphosphate-forming), EC 4.1.1.33
   ATP + 5-diphosphomevalonate => ADP + Phosphate + CO2 + Isopentenyldiphosphate  (cytosol)
   Genes: mvaD [BME96_RS01200]

6. trans,trans-Farnesyl-diphosphate:isopentenyl-diphosphate farnesyltranstransferase, EC 2.5.1.29
   Isopentenyldiphosphate + Farnesyldiphosphate => PPi + H+ + Geranylgeranyl diphosphate  (cytosol)
   Genes: hepT [BME96_RS09825] or BME96_RS09815

7. Isopentenyl-diphosphate delta3-delta2-isomerase, EC 5.3.3.2
   Isopentenyldiphosphate <=> DMAPP  (cytosol)
   Genes: BME96_RS04030 or fni [BME96_RS01905]

8. Dimethylallyl-diphosphate:isopentenyl-diphosphate, EC 2.5.1.1
   Isopentenyldiphosphate + DMAPP => PPi + H+ + Geranyldiphosphate  (cytosol)
   Genes: BME96_RS09340

9. Geranyl-diphosphate:isopentenyl-diphosphate geranyltrans-transferase, EC 2.5.1.10
   Isopentenyldiphosphate + Geranyldiphosphate => PPi + H+ + Farnesyldiphosphate  (cytosol)
   Genes: BME96_RS09340

10. Undecaprenyl diphosphate synthase, EC 2.5.1.31
   8 Isopentenyldiphosphate + Farnesyldiphosphate <=> 8 PPi + 8 H+ + Bactoprenyl diphosphate  (cytosol)
   Genes: BME96_RS10700

Genes: hepT, BME96_RS09815, BME96_RS04030, fni, ispE, mvaD, mvk, BME96_RS09340, BME96_RS01205, BME96_RS10700